Cardiolipin Biosynthesis CL(i-14:0/i-15:0/i-17:0/22:0) (SMP0512233)

Organism: Mus musculus
Category: Metabolite Pathway / Metabolic

Summary
Cardiolipin (CL) is an important component of the inner mitochondrial membrane where it constitutes about 20% of the total lipid composition. It is essential for the optimal function of numerous enzymes that are involved in mitochondrial energy metabolism (Wikipedia). Cardiolipin biosynthesis occurs mainly in the mitochondria, but there also exists an alternative synthesis route for CDP-diacylglycerol that takes place in the endoplasmic reticulum. This second route may supplement this pathway. All membrane-localized enzymes are coloured dark green in the image. First, dihydroxyacetone phosphate (or glycerone phosphate) from glycolysis is used by the cytosolic enzyme glycerol-3-phosphate dehydrogenase [NAD(+)] to synthesize sn-glycerol 3-phosphate. Second, the mitochondrial outer membrane enzyme glycerol-3-phosphate acyltransferase esterifies an acyl-group to the sn-1 position of sn-glycerol 3-phosphate to form 1-acyl-sn-glycerol 3-phosphate (lysophosphatidic acid or LPA). Third, the enzyme 1-acyl-sn-glycerol-3-phosphate acyltransferase converts LPA into phosphatidic acid (PA or 1,2-diacyl-sn-glycerol 3-phosphate) by esterifying an acyl-group to the sn-2 position of the glycerol backbone. PA is then transferred to the inner mitochondrial membrane to continue cardiolipin synthesis. Fourth, magnesium-dependent phosphatidate cytidylyltransferase catalyzes the conversion of PA into CDP-diacylglycerol. Fifth, CDP-diacylglycerol--glycerol-3-phosphate 3-phosphatidyltransferase synthesizes phosphatidylglycerophosphate (PGP). Sixth, phosphatidylglycerophosphatase and protein-tyrosine phosphatase dephosphorylates PGP to form phosphatidylglycerol (PG). Last, cardiolipin synthase catalyzes the synthesis of cardiolipin by transferring a phosphatidyl group from a second CDP-diacylglycerol to PG. It requires a divalent metal cation cofactor.

Proteins
Glycerol-3-phosphate dehydrogenase [NAD(+)], cytoplasmic (Gpd1, P13707); Glycerol-3-phosphate dehydrogenase [NAD(+)], cytoplasmic (Gpd1, Q5DTS5); 1-Acyl-sn-glycerol-3-phosphate acyltransferase epsilon (Agpat5, Q9D1E8); 1-acyl-sn-glycerol-3-phosphate acyltransferase epsilon (Agpat5, Q8CGN6); Phosphatidate cytidylyltransferase 2 (Cds2, Q99L43); Phosphatidate cytidylyltransferase 2 (Cds2, Q6NSU1); CDP-diacylglycerol--glycerol-3-phosphate 3-phosphatidyltransferase, mitochondrial (Pgs1, Q8BHF7); CDP-diacylglycerol--glycerol-3-phosphate 3-phosphatidyltransferase, mitochondrial (Pgs1, Q8R4R7); Phosphatidylglycerophosphatase and protein-tyrosine phosphatase 1 (Ptpmt1, Q66GT5); Phosphatidylglycerophosphatase and protein-tyrosine phosphatase 1 (Ptpmt1, Q9D622); Glycerol-3-phosphate acyltransferase; Cardiolipin synthase

Genes in the diagram
Gpam, Crls1

Metabolites
CDP-DG(i-14:0/i-15:0); Coenzyme A; Cytidine monophosphate; Cytidine triphosphate; Dihydroxyacetone phosphate; Glycerol 3-phosphate; Hydrogen Ion; Isopentadecanoyl-CoA; Isotetradecanoyl-CoA; LysoPA(i-14:0/0:0); NAD; NADH; PA(i-14:0/i-15:0); PG(16:0/16:0); PGP(i-14:0/i-15:0); Phosphate; Pyrophosphate; Water

Reactions among these elements
1. Dihydroxyacetone phosphate + NADH => Glycerol 3-phosphate + NAD; catalysed by Glycerol-3-phosphate dehydrogenase [NAD(+)], cytoplasmic (Gpd1)
2. Isotetradecanoyl-CoA + Glycerol 3-phosphate => Coenzyme A + LysoPA(i-14:0/0:0); catalysed by Glycerol-3-phosphate acyltransferase
3. LysoPA(i-14:0/0:0) + Isopentadecanoyl-CoA => PA(i-14:0/i-15:0) + Coenzyme A; catalysed by 1-Acyl-sn-glycerol-3-phosphate acyltransferase epsilon
4. Cytidine triphosphate + PA(i-14:0/i-15:0) => Pyrophosphate + CDP-DG(i-14:0/i-15:0); catalysed by Phosphatidate cytidylyltransferase 2
5. CDP-DG(i-14:0/i-15:0) + Glycerol 3-phosphate => PGP(i-14:0/i-15:0) + Cytidine monophosphate; catalysed by CDP-diacylglycerol--glycerol-3-phosphate 3-phosphatidyltransferase, mitochondrial

References
PMID 3027100, PMID 3755721, PMID 3015943, PMID 1721057, PMID 16682971, PMID 16141072